One subsystem of AGORA2 Enterococcus faecalis TX0031, a genome-scale metabolic model of Enterococcus faecalis TX0031, version 2.01: 23 reactions and 32 genes.

- 5-amino-1-(5-phospho-D-ribosyl)imidazole-4-carboxylate + H+ => 5-amino-1-(5-phospho-D-ribosyl)imidazole + CO2 in the cytosol. 5aizc decarboxylase (EC 4.1.1.21), encoded by ((HMPREF9502_RS15235 or HMPREF9502_RS13470) and HMPREF9502_RS13465) or (HMPREF9502_RS15235 or HMPREF9502_RS13470) or HMPREF9502_RS13465 or WP_002355450.1. MetaNetX MNXR81638.
- 5-Hydroxyisourate + H2O <=> 5-Hydroxy-2-oxo-4-ureido-2,5-dihydro-1H-imidazole-5-carboxylate + H+ in the cytosol. 5-Hydroxyisourate amidohydrolase, encoded by WP_002357412.1 or HMPREF9502_RS13805.
- 5-Hydroxy-2-oxo-4-ureido-2,5-dihydro-1H-imidazole-5-carboxylate + H+ => Allantoin + CO2 in the cytosol. 2-oxo-4-hydroxy-4-carboxy-5-ureidoimidazoline decarboxylase (EC 4.1.1.97), encoded by WP_002355939.1. MetaNetX MNXR81788.
- Allantoin + H2O => allantoate + H+ in the cytosol. allantoinase (EC 3.5.2.5), encoded by HMPREF9502_RS09060. MetaNetX MNXR81659.
- Adenosine + H2O + H+ => Inosine + Ammonium in the cytosol. Adenosine Deaminase (EC 3.5.4.4), encoded by HMPREF9502_RS08395 or WP_002356163.1. Rhea 24411; KEGG R01560; MetaNetX MNXR95432.
- Inosine + phosphate <=> Hypoxanthine + alpha-D-Ribose 1-phosphate in the cytosol. Purine-Nucleoside Phosphorylase (Inosine) (EC 2.4.2.1, 2.4.2.15), encoded by (HMPREF9502_RS08310 or HMPREF9502_RS08305) or (WP_002356181.1 or WP_002356180.1). Rhea 27649; KEGG R01863; MetaNetX MNXR103347.
- Deoxyinosine + phosphate <=> 2-Deoxy-D-ribose 1-phosphate + Hypoxanthine in the cytosol. Purine-Nucleoside Phosphorylase (Deoxyinosine) (EC 2.4.2.1, 2.4.2.4), encoded by (HMPREF9502_RS08310 or HMPREF9502_RS08305) or (WP_002356180.1 or WP_002356181.1). Rhea 27753; KEGG R02748; MetaNetX MNXR103348.
- 2-deoxyadenosine + phosphate <=> 2-Deoxy-D-ribose 1-phosphate + Adenine in the cytosol. Purine-Nucleoside Phosphorylase (Deoxyadenosine) (EC 2.4.2.1), encoded by (HMPREF9502_RS08305 or HMPREF9502_RS08310) or (WP_002356180.1 or WP_002356181.1). Rhea 27745; KEGG R02557; MetaNetX MNXR103344.
- Deoxyguanosine + phosphate <=> 2-Deoxy-D-ribose 1-phosphate + Guanine in the cytosol. Purine-Nucleoside Phosphorylase (Deoxyguanosine) (EC 2.4.2.1, 2.4.2.4), encoded by (HMPREF9502_RS08310 or HMPREF9502_RS08305) or (WP_002356181.1 or WP_002356180.1). Rhea 27741; KEGG R01969; MetaNetX MNXR103346.
- Guanine + H2O + H+ => Ammonium + Xanthine in the cytosol. Guanine Deaminase (EC 3.5.4.3), encoded by WP_002385764.1 or (WP_002356163.1 or HMPREF9502_RS08395). Rhea 14668; KEGG R01676; MetaNetX MNXR100464.
- H2O + Xanthine <=> 5-Ureido-4-imidazole carboxylate + H+ in the cytosol. Xanthine hydrolysis, encoded by HMPREF9502_RS08995 or WP_002393896.1 or HMPREF9502_RS11160.
- 5-Ureido-4-imidazole carboxylate + H2O + 2 H+ <=> 4-Amino-5-imidazolecarboxylic acid + CO2 + Ammonium in the cytosol. 5-Ureido-4-imidazole carboxylate hydrolase, encoded by WP_002364800.1 or HMPREF9502_RS05825.
- 5-Phospho-alpha-D-ribose 1-diphosphate + Xanthine => Diphosphate + Xanthosine 5-phosphate in the cytosol. xanthine phosphoribosyltransferase (EC 2.4.2.22, 2.4.2.8), encoded by (WP_002356260.1 or HMPREF9502_RS07945) or (HMPREF9502_RS15250 or WP_002356804.1). KEGG R02142; MetaNetX MNXR105243.
- H2O + NAD+ + Xanthine => H+ + NADH + Urate in the cytosol. Xanthine:NAD+ Oxidoreductase (EC 1.17.1.4), encoded by HMPREF9502_RS16190 and HMPREF9502_RS16190 and unknown gene. MetaNetX MNXR5348.
- phosphate + Urate-3-ribonucleoside <=> alpha-D-Ribose 1-phosphate + Urate in the cytosol. Urate-3-ribonucleoside:orthophosphate D-ribosyltransferase, encoded by WP_002356165.1 or HMPREF9502_RS08385.
- Nebularine + phosphate <=> Purine + alpha-D-Ribose 1-phosphate in the cytosol. Purine nucleoside:orthophosphate ribosyltransferase, encoded by WP_002356181.1 or WP_002356180.1.
- Guanosine + phosphate <=> Guanine + alpha-D-Ribose 1-phosphate in the cytosol. Purine-Nucleoside Phosphorylase (Guanosine) (EC 2.4.2.1, 2.4.2.15), encoded by (HMPREF9502_RS08310 or HMPREF9502_RS08305) or (WP_002356180.1 or WP_002356181.1). Rhea 13236; KEGG R02147; MetaNetX MNXR103345.
- Adenosine + H2O => Adenine + D-ribose in the cytosol. adenosine hydrolase (EC 3.2.2.8), encoded by HMPREF9502_RS13185 or WP_002356582.1. MetaNetX MNXR68287.
- N-Formimidoylglycine <=> 4-Imidazolone + H2O + H+ in the cytosol. N-Formiminoglycine hydroxylase, encoded by WP_002393896.1 or HMPREF9502_RS11160 or HMPREF9502_RS08995.
- H2O + IMP => Inosine + phosphate in the cytosol. 5-Nucleotidase (IMP) (EC 3.1.3.5, 3.1.3.99), encoded by WP_002392521.1 or HMPREF9502_RS08760. Rhea 27721; KEGG R01126; MetaNetX MNXR102030.
- H2O + Ureidoglycine <=> Ammonium + (-)-Ureidoglycolate in the cytosol. Ureidoglycine aminohydrolase (EC 3.5.3.26), encoded by WP_002364800.1 or HMPREF9502_RS05825. MetaNetX MNXR84385.
- NAD+ + (-)-Ureidoglycolate => H+ + NADH + Oxalureate in the cytosol. ureidoglycolate dehydrogenase (EC 1.1.1.154), encoded by WP_010773907.1 or WP_010773907.1. MetaNetX MNXR5296.
- NADP+ + (-)-Ureidoglycolate <=> H+ + NADPH + Oxalureate in the cytosol. (S)-urdglyc[c]:nad[c]P+ oxidoreductase (EC 1.1.1.154), encoded by WP_010773907.1 or WP_010773907.1. MetaNetX MNXR6856.

Genes: HMPREF9502_RS15235, HMPREF9502_RS13470, HMPREF9502_RS13465, WP_002355450.1, WP_002357412.1, HMPREF9502_RS13805, HMPREF9502_RS08395, WP_002356163.1, HMPREF9502_RS13185, WP_002356582.1, HMPREF9502_RS09060, WP_002355939.1, WP_002393896.1, HMPREF9502_RS11160, HMPREF9502_RS08995, WP_002385764.1, WP_002392521.1, HMPREF9502_RS08760, WP_002356181.1, WP_002356180.1, HMPREF9502_RS08305, HMPREF9502_RS08310, WP_002364800.1, HMPREF9502_RS05825, WP_010773907.1, WP_002356165.1, HMPREF9502_RS08385, WP_002356260.1, HMPREF9502_RS07945, HMPREF9502_RS15250, WP_002356804.1, HMPREF9502_RS16190

Subsystem: Purine catabolism